output_pathwaytools_CFT073 (PaulineGHG/aucomana): TCA cycle II (plants and fungi)
Organism: an organism or community that the file does not name
8 reactions and 21 genes.

1. 2-oxoglutarate dehydrogenase complex
   2-oxoglutarate + CoA + NAD+ => succinyl-CoA + CO2 + NADH  (cytosol)
   Genes: (c5032) or (c5035) or (c0803) or (c0145)

2. Succinyl-CoA synthetase
   succinate + CoA + ATP <=> succinyl-CoA + ADP + phosphate  (cytosol)
   Genes: (c0805) or (c5037) or (c5036) or (c0806)

3. Fumarate hydratase class II
   (S)-malate <=> H2O + fumarate  (cytosol)
   Genes: (c2004) or (c5127) or (c2003)

4. Succinate dehydrogenase flavoprotein subunit
   an electron-transfer quinone + succinate <=> an electron-transfer quinol + fumarate  (cytosol)
   Genes: (c0801) or (c5241) or (c0802) or (c5242)

5. NAD-dependent malic enzyme
   (S)-malate + NAD+ <=> oxaloacetate + NADH + H+  (cytosol)
   Genes: (c3991) or (c1912)

6. Citrate synthase
   acetyl-CoA + H2O + oxaloacetate => citrate + CoA + H+  (cytosol)
   Genes: (c0796) or (c0797)

7. Aconitate hydratase 2
   citrate <=> cis-aconitate + H2O  (cytosol)
   Genes: (c1745) or (c0147)

8. cis-aconitate hydratase
   cis-aconitate + H2O <=> D-threo-isocitrate  (cytosol)
   Genes: (c1745) or (c0147)

Genes: c5032, c5035, c0803, c0145, c1745, c0147, c0796, c0797, c2004, c5127, c2003, c3991, c1912, c0801, c5241, c0802, c5242, c0805, c5037, c5036, c0806